MetaCyc:guanosine deoxyribonucleotides de novo biosynthesis I in an organism or community that the file does not name
Subsystem of Model Exported from COBRA Toolbox (emilpaulitz/PCM), a genome-scale metabolic model of an organism or community that the file does not name. It holds 3 reactions and 3 genes.

reaction | equation | compartment | EC | gene rule | PMID
ATP:dGDP phosphotransferase | Adenosine 5-triphosphate + H+, proton + dGDP + 0.00342846 prot_O49203 -> Adenosine 5-diphosphate + dGTP | chloroplast | 2.7.4.6 | At4g11010 | -
ATP:dGDP phosphotransferase | Adenosine 5-triphosphate + H+, proton + dGDP + 0.00343365 prot_Q8LAH8 -> Adenosine 5-diphosphate + dGTP | chloroplast | 2.7.4.6 | At4g23900 | -
ATP:dGDP phosphotransferase | Adenosine 5-triphosphate + H+, proton + dGDP + 0.00340394 prot_O64903 -> Adenosine 5-diphosphate + dGTP | chloroplast | 2.7.4.6 | At5g63310 | -